One subsystem of AGORA2 Acinetobacter baumannii AB TG19617, a genome-scale metabolic model of Acinetobacter baumannii AB TG19617, version 2.01: 21 reactions and 23 genes.

1. succinate dehyrdogenase, EC 1.3.99.1
   FADH2 + Ubiquinone-8 ⇌ FAD + Ubiquinol-8  (cytosol)
   Genes: (B770_RS0116385 and B770_RS0116380) or B770_RS0116395 or B770_RS0116390
   MetaNetX MNXR84240

2. 3-Carboxy-1-hydroxypropyl-ThPP:lipoamide, EC 1.2.4.2
   3-Carboxy-1-hydroxypropyl-ThPP + lipoamide ⇌ S-Succinyldihydrolipoamide + Thiamine diphosphate  (cytosol)
   Genes: 1221273.3.3183_13.peg or 1221273.3.3184_12.peg or 1221273.3.3185_11.peg
   MetaNetX MNXR79613

3. 2-oxoglutarate dehydrogenase, EC 1.2.4.2
   2-Oxoglutarate + H+ + Thiamine diphosphate → 3-Carboxy-1-hydroxypropyl-ThPP + CO2  (cytosol)
   Genes: 1221273.3.3183_13.peg or 1221273.3.3184_12.peg or 1221273.3.3185_11.peg
   MetaNetX MNXR70375

4. aconitase (half-reaction A, Citrate hydro-lyase), EC 4.2.1.3
   Citrate ⇌ cis-Aconitate + H2O  (cytosol)
   Genes: B770_RS0103760 or (B770_RS0111140 and B770_RS0103760)
   MetaNetX MNXR443

5. aconitase (half-reaction B, Isocitrate hydro-lyase), EC 4.2.1.3
   cis-Aconitate + H2O ⇌ Isocitrate  (cytosol)
   Genes: B770_RS0103760 or (B770_RS0111140 and B770_RS0103760)
   MetaNetX MNXR30609

6. Isocitrate Dehydrogenase (NADP), EC 1.1.1.42
   Isocitrate + NADP+ → 2-Oxoglutarate + CO2 + NADPH  (cytosol)
   Genes: 1221273.3.3160_10.peg or 1221273.3.3160_10.peg or 1221273.3.3162_7.peg

7. Isocitrate lyase, EC 4.1.3.1
   Isocitrate → glyoxylate + Succinate  (cytosol)
   Genes: 1221273.3.3501_41.peg
   MetaNetX MNXR31733

8. succinate dehydrogenase
   FAD + Succinate → FADH2 + Fumarate  (cytosol)

9. fumarate reductase, EC 1.3.99.1
   Fumarate + Ubiquinol-8 → Ubiquinone-8 + Succinate  (cytosol)

10. succinate dehydrogenase (irreversible), EC 1.3.5.2
   Ubiquinone-8 + Succinate → Fumarate + Ubiquinol-8  (cytosol)
   Genes: 1221273.3.3188_33.peg or 1221273.3.3189_29.peg
   MetaNetX MNXR69008

11. Fumarase, EC 4.2.1.2
   Fumarate + H2O ⇌ L-malate  (cytosol)
   Genes: 1221273.3.2131_34.peg or 1221273.3.529_36.peg
   Rhea 12463; KEGG R01082; MetaNetX MNXR99705

12. (S)-Malate:FAD oxidoreductase, irreversible
   FAD + L-malate → FADH2 + Oxaloacetate  (cytosol)
   Genes: B770_RS0118450

13. citrate synthase, EC 2.3.3.1, 2.3.3.16, 2.3.3.3
   Acetyl-CoA + H2O + Oxaloacetate → Citrate + CoA + H+  (cytosol)

14. Oxaloacetate synthase, reversible, EC 2.3.3.1, 2.3.3.3, 4.1.3.7
   Citrate + CoA + H+ ⇌ Acetyl-CoA + H2O + Oxaloacetate  (cytosol)
   Genes: 1221273.3.3190.peg
   MetaNetX MNXR1298

15. Malate Dehydrogenase, EC 1.1.1.299, 1.1.1.37
   L-malate + NAD+ ⇌ H+ + NADH + Oxaloacetate  (cytosol)
   Genes: 1221273.3.1905_38.peg
   Rhea 21435; KEGG R00342; MetaNetX MNXR101439

16. Malate dehydrogenase (ubiquinone 8 as acceptor), EC 1.1.5.4
   L-malate + Ubiquinone-8 → Oxaloacetate + Ubiquinol-8  (cytosol)
   Genes: 1221273.3.3586_40.peg
   MetaNetX MNXR69427

17. Malate dehydrogenase (menaquinone 8 as acceptor), EC 1.1.5.4
   L-malate + Menaquinone 8 → Menaquinol 8 + Oxaloacetate  (cytosol)
   Genes: 1221273.3.3586_40.peg
   MetaNetX MNXR26688

18. malic enzyme (NAD), EC 1.1.1.38
   L-malate + NAD+ → CO2 + NADH + Pyruvate  (cytosol)
   Genes: B770_RS0112475
   MetaNetX MNXR3470

19. succinate dehydrogenase (irreversible) (menaquinone8)
   Menaquinone 8 + Succinate → Fumarate + Menaquinol 8  (cytosol)
   Genes: 1221273.3.3188_33.peg or 1221273.3.3189_29.peg

20. succinyl-CoA synthetase (ADP-forming), EC 6.2.1.5
   ATP + CoA + Succinate ⇌ ADP + phosphate + Succinyl-CoA  (cytosol)
   Genes: 1221273.3.3181_20.peg or 1221273.3.3182_21.peg
   MetaNetX MNXR4958

21. succinyl-CoA:enzyme N6-(dihydrolipoyl)lysine S-succinyltransferase, irreversible
   dihydrolipoamide + Succinyl-CoA → S-Succinyldihydrolipoamide + CoA  (cytosol)
   Genes: 1221273.3.3183_13.peg or 1221273.3.3184_12.peg or 1221273.3.3185_11.peg

Subsystem: Citric acid cycle